1752-0509-4-140-s5 (pvilaca/metabolicmodels): Pentose and Glucuronate Interconversions
Organism: Mus musculus
12 reactions and 5 genes.

1. Arabinose reductase (ARABR), EC 1.1.1.2, 1.1.1.21
   arab-L(c) + H+ + NADPH => L Arabinitol C5H12O5 + NADP+  (cytosol)
   Genes: (Akr1a1) or (Akr7a5) or (Akr1a1) or (Akr1b1)

2. L-arabinitol 4-dehydrogenase (ABTD), EC 1.1.1.12
   L Arabinitol C5H12O5 + NAD+ <=> H+ + NADH + xylu-L(c)  (cytosol)

3. Dehydro-L-gulonate decarboxylase (DGULND), EC 4.1.1.34
   3-Dehydro-L-gulonate + H+ <=> CO2 + xylu-L(c)  (cytosol)

4. Xylulose reductase (XYLUR), EC 1.1.1.10
   H+ + NADPH + xylu-L(c) <=> NADP+ + Xylitol C5H12O5  (cytosol)
   Genes: Dcxr

5. XYLTD_Dr
   NAD+ + Xylitol C5H12O5 <=> H+ + NADH + xylu-D(c)  (cytosol)

6. Xylulokinase (XYLK), EC 2.7.1.17
   ATP C10H12N5O13P3 + xylu-D(c) => ADP C10H12N5O10P2 + H+ + xu5p-D(c)  (cytosol)
   Genes: Xylb

7. L-gulonate 3-dehydrogenase (GULN3D), EC 1.1.1.45
   guln(c) + NAD+ <=> 3-Dehydro-L-gulonate + H+ + NADH  (cytosol)

8. Gulonate dehydrogenase, endoplasmic reticulum (GULNDer), EC 1.1.1.19, 1.1.1.2
   D-Glucuronate + H+ + NADPH <=> guln(r) + NADP+  (endoplasmic reticulum)

9. RBK_D
   ATP C10H12N5O13P3 + rbl-D(c) => ADP C10H12N5O10P2 + H+ + ru5p-D(c)  (cytosol)

10. UDPglucuronate uridine-monophosphohydrolase (UDPG1P)
   H2O + UDP-D-glucuronate => D-Glucuronate 1-phosphate + 2 H+ + UMP C9H11N2O9P  (cytosol)

11. Glucuronate 1-phosphate phosphatase (GUR1PP)
   D-Glucuronate 1-phosphate + H2O => D-Glucuronate + Phosphate  (cytosol)

12. UDP-glucuronate glucuronohydrolase (UDPGNP), EC 2.4.1.17, 3.2.1
   H2O + UDP-D-glucuronate => D-Glucuronate + H+ + UDP C9H11N2O12P2  (cytosol)

Genes: Akr1a1, Akr7a5, Akr1b1, Xylb, Dcxr